formaldehyde assimilation I (serine pathway) in an organism or community that the file does not name
Subsystem of bsubtilis (hollowjellyfish0405/GEM-Analysis-gapseq-AlphaGEM-Zebrafish), a genome-scale metabolic model of an organism or community that the file does not name. It holds 11 reactions and 9 genes.

1. (S)-malate:NAD+ oxidoreductase (rxn00248_c0), EC 1.1.1.37
   NAD + L-Malate <-> H+ + NADH + Oxaloacetate  (cytosol)
   Genes: sp_P49814_P49814

2. (S)-Malate:CoA ligase (ADP-forming) (rxn00934_c0), EC 6.2.1.9
   ATP + CoA + L-Malate -> Phosphate + ADP + Malyl-CoA  (cytosol)
   Genes: sp_P80865_P80865 and sp_P80886_P80886

3. D-Glycerate:NAD+ 2-oxidoreductase (rxn01011_c0), EC 1.1.1.29
   NAD + Glycerate <-> H+ + NADH + Hydroxypyruvate  (cytosol)
   Genes: sp_O32264_O32264 or sp_P35136_P35136

4. D-Glycerate:NADP+ 2-oxidoreductase (rxn01013_c0), EC 1.1.1.81
   NADP + Glycerate <-> H+ + NADPH + Hydroxypyruvate  (cytosol)
   Genes: sp_O32264_O32264

5. 2,3-bisphospho-D-glycerate 2-phosphohydrolase (rxn01104_c0), EC 5.4.2.11, 3.1.3.13
   H2O + DPG -> Phosphate + 2 H+ + 3-Phosphoglycerate  (cytosol)

6. 2-Phospho-D-glycerate 2,3-phosphomutase (rxn01106_c0), EC 5.4.2.12
   2-Phospho-D-glycerate <-> 3-Phosphoglycerate  (cytosol)
   Genes: sp_P39773_P39773

7. 3-Phospho-D-erythronate hydro-lyase (rxn02936_c0), EC 4.2.1.11
   3-Phospho-D-erythronate <-> H2O + Phosphoenol-4-deoxy-3-tetrulosonate  (cytosol)
   Genes: sp_P37869_P37869

8. ATP:(R)-glycerate 2-phosphotransferase (rxn08647_c0), EC 2.7.1.165
   ATP + Glycerate -> H+ + ADP + 2-Phospho-D-glycerate  (cytosol)
   Genes: sp_P42100_P42100

9. 2-phospho-D-glycerate hydro-lyase (phosphoenolpyruvate-forming) (rxn00459_c0), EC 4.2.1.11
   2-Phospho-D-glycerate <-> H2O + Phosphoenolpyruvate  (cytosol)
   Genes: sp_P37869_P37869

10. 5,10-Methylenetetrahydrofolate:glycine hydroxymethyltransferase (rxn00692_c0), EC 2.1.2.1
   H2O + Glycine + 5-10-Methylenetetrahydrofolate <-> L-Serine + Tetrahydrofolate  (cytosol)
   Genes: sp_P39148_P39148

11. 5,10-methylenetetrahydromethanopterin:glycine hydroxymethyltransferase (rxn15964_c0), EC 2.1.2.1
   L-Serine + H4MPT -> H2O + Glycine + 5,10-Methylenetetrahydromethanopterin  (cytosol)
   Genes: sp_P39148_P39148 Closed in the default model.

Genes: sp_P49814_P49814, sp_P37869_P37869, sp_P39148_P39148, sp_P80865_P80865, sp_P80886_P80886, sp_O32264_O32264, sp_P35136_P35136, sp_P39773_P39773, sp_P42100_P42100